One subsystem of AGORA2 Staphylococcus aureus 08BA02176, a genome-scale metabolic model of Staphylococcus aureus 08BA02176, version 2.01: 22 reactions and 27 genes.

reaction | equation | compartment | EC | gene rule | PMID
aldehyde dehydrogenase (aminoacetaldehyde, nad[c]) | Aminoacetaldehyde + H2O + NAD+ ⇌ Glycine + 2 H+ + NADH | cytosol | 1.2.1.3 | C248_RS10015 or C248_RS10710 | -
acetoin dehydrogenase | (R)-Acetoin + NAD+ → Diacetyl + H+ + NADH | cytosol | 1.1.1.5 | C248_RS00550 | -
2-Oxogluterate synthase | CO2 + NADH + Succinyl-CoA → 2-Oxoglutarate + CoA + NAD+ | cytosol | 1.2.4.2, 1.8.1.4, 2.3.1.61 | C248_RS07230 or C248_RS07225 | -
alcohol dehydrogenase (glycerol) | D-Glyceraldehyde + H+ + NADH ⇌ Glycerol + NAD+ | cytosol | 1.1.1.1 | C248_RS00665 or C248_RS13795 or C248_RS03380 | -
Dihydroxyacetone phosphotransferase | glycerone + Phosphoenolpyruvate → Dihydroxyacetone phosphate + Pyruvate | cytosol | 2.7.1.121 | C248_RS03610 or C248_RS03610 or C248_RS03605 or C248_RS03600 | -
D-Lactate Dehydrogenase | D-lactate + NAD+ ⇌ H+ + NADH + Pyruvate | cytosol | 1.1.1.28 | C248_RS13085 or C248_RS12905 | -
pyruvate formate lyase | CoA + Pyruvate → Acetyl-CoA + Formate | cytosol | 2.3.1.54 | C248_RS01015 or C248_RS01020 | -
acetaldehyde dehydrogenase (acetylating) | Acetaldehyde + CoA + NAD+ ⇌ Acetyl-CoA + H+ + NADH | cytosol | 1.2.1.10 | C248_RS00665 | -
Acetyl-CoA:carbon-dioxide ligase (ADP-forming) | Acetyl-CoA + Carboxybiotin-carboxyl-carrier protein → Holocarboxylase (biotin covalent bound to Lys residue of apoC) + Malonyl-CoA | cytosol | 6.4.1.2 | C248_RS08705 and C248_RS08710 | -
phosphotransacetylase | Acetyl-CoA + phosphate ⇌ Acetyl phosphate + CoA | cytosol | 2.3.1.8 | C248_RS03255 | -
acetate kinase | Acetate + ATP ⇌ Acetyl phosphate + ADP | cytosol | 2.7.2.1 | C248_RS08775 | -
acylphosphatase (2) | Acetyl phosphate + H2O → Acetate + H+ + phosphate | cytosol | 3.6.1.7 | C248_RS07185 | -
pyruvate oxidase | H2O + Pyruvate + Ubiquinone-8 → Acetate + CO2 + Ubiquinol-8 | cytosol | 1.2.2.2 | C248_RS12980 or C248_RS12980 | -
pyruvate decarboxylase | H+ + Pyruvate → Acetaldehyde + CO2 | cytosol | 4.1.1.1 | C248_RS00870 | -
Hydroxyacylglutathione Hydrolase | H2O + (R)-S-lactoylglutathionate(1-) → Reduced glutathione + H+ + D-lactate | cytosol | 3.1.2.6 | C248_RS07930 | -
D-Lactate dehydrogenase irreversible | 2 Ferricytochrome c + D-lactate → 2 Ferrocytochrome C + 2 H+ + Pyruvate | cytosol | 1.1.2.4, 1.1.2.5 | C248_RS13085 or C248_RS12905 | -
D-lactate dehydrogenase | D-lactate + Ubiquinone-8 → Pyruvate + Ubiquinol-8 | cytosol | 1.1.2.4 | C248_RS13085 or C248_RS12905 | -
Lactaldehyde Dehydrogenase | H2O + (S)-lactaldehyde + NAD+ → 2 H+ + L-lactate + NADH | cytosol | 1.2.1.22 | C248_RS00760 | -
L-Lactate dehydrogenase, irreversible | 2 Ferricytochrome c + L-lactate → 2 Ferrocytochrome C + 2 H+ + Pyruvate | cytosol | - | C248_RS01110 or C248_RS13295 | -
L-Lactate dehydrogenase (ubiquinone) | L-lactate + Ubiquinone-8 → Pyruvate + Ubiquinol-8 | cytosol | 1.1.2.3 | C248_RS13295 or C248_RS01110 | -
L-Lactate dehydrogenase (menaquinone) | L-lactate + Menaquinone 8 → Menaquinol 8 + Pyruvate | cytosol | 1.1.2.3 | C248_RS01110 or C248_RS13295 | -
Malic Enzyme (NADP) | L-malate + NADP+ → CO2 + NADPH + Pyruvate | cytosol | 1.1.1.40 | C248_RS08715 | -

Genes: C248_RS10015, C248_RS10710, C248_RS00665, C248_RS08705, C248_RS08710, C248_RS08775, C248_RS00550, C248_RS07185, C248_RS07230, C248_RS07225, C248_RS13795, C248_RS03380, C248_RS03610, C248_RS03605, C248_RS03600, C248_RS13085, C248_RS12905, C248_RS07930, C248_RS00760, C248_RS01110, C248_RS13295, C248_RS08715, C248_RS01015, C248_RS01020, C248_RS12980, C248_RS03255, C248_RS00870

Subsystem: Pyruvate metabolism